Organism: Bos taurus
Category: Metabolic
Propagated by homology from PW018582

Reactions:
1. NADH + Dihydroxyacetone phosphate + Hydrogen Ion => NAD + Glycerol 3-phosphate; catalysed by Glycerol-3-phosphate dehydrogenase [NAD(+)], cytoplasmic (GPD1)
2. Palmityl-CoA + Glycerol 3-phosphate => Coenzyme A + LPA(16:0/0:0); catalysed by Dihydroxyacetone phosphate acyltransferase (GNPAT)
3. Transport: LPA(16:0/0:0) [Mitochondrial Outer Membrane] => LPA(16:0/0:0) [Endoplasmic Reticulum Membrane]
4. Eicosanoyl-CoA + LPA(16:0/0:0) => Coenzyme A + PA(16:0/20:0); catalysed by 1-acyl-sn-glycerol-3-phosphate acyltransferase alpha (AGPAT1)
5. Water + PA(16:0/20:0) => DG(16:0/20:0/0:0) + Phosphate; catalysed by Lipin 1 (LPIN1)
6. DG(16:0/20:0/0:0) + Osbondoyl-CoA => Coenzyme A + TG(16:0/20:0/22:5(4Z,7Z,10Z,13Z,16Z)); catalysed by Diacylglycerol O-acyltransferase 1 (DGAT1)

Linked pathways:
Glycolysis via Dihydroxyacetone phosphate

Proteins:
Glycerol-3-phosphate dehydrogenase [NAD(+)], cytoplasmic (GPD1, Q5EA88); Dihydroxyacetone phosphate acyltransferase (GNPAT, A4IF87); Lipin 1 (LPIN1, E1BPE8); Diacylglycerol O-acyltransferase 1 (DGAT1, Q8MK44); 1-acyl-sn-glycerol-3-phosphate acyltransferase alpha (AGPAT1, Q95JH2)

Metabolites:
Coenzyme A; DG(16:0/20:0/0:0); Dihydroxyacetone phosphate; Eicosanoyl-CoA; Glycerol 3-phosphate; Hydrogen Ion; LPA(16:0/0:0); NAD; NADH; Osbondoyl-CoA; PA(16:0/20:0); Palmityl-CoA; Phosphate; TG(16:0/20:0/22:5(4Z,7Z,10Z,13Z,16Z)); Water

Description:
A triglyceride (TG, triacylglycerol, TAG, or triacylglyceride) is an ester derived from glycerol and three fatty acids. Triglycerides are the main constituents of body fat in humans and other animals, as well as vegetable fat. They are also present in the blood to enable the bidirectional transference of adipose fat and blood glucose from the liver, and are a major component of human skin oils (Wikipedia). De novo biosynthesis of triglycerides is also known as the phosphatidic acid pathway, and it is mainly associated with the liver and adipose tissue. All membrane-localized enzymes are coloured dark green in the image. First, dihydroxyacetone phosphate (or glycerone phosphate) from glycolysis is used by the cytosolic enzyme glycerol-3-phosphate dehydrogenase [NAD(+)] to synthesize sn-glycerol 3-phosphate. Second, the mitochondrial outer membrane enzyme glycerol-3-phosphate acyltransferase esterifies an acyl-group to the sn-1 position of sn-glycerol 3-phosphate to form 1-acyl-sn-glycerol 3-phosphate (lysophosphatidic acid or LPA). The next three steps are localized to the endoplasmic reticulum membrane. The enzyme 1-acyl-sn-glycerol-3-phosphate acyltransferase converts LPA into phosphatidic acid (1,2-diacyl-sn-glycerol 3-phosphate) by esterifying an acyl-group to the sn-2 position of the glycerol backbone. Next, magnesium-dependent phosphatidate phosphatase catalyzes the conversion of phosphatidic acid into diacylglycerol. Last, the enzyme diacylglycerol O-acyltransferase synthesizes triacylglycerol from diacylglycerol and a fatty acyl-CoA.

References:
PMID 8944226

Pathway: De Novo Triacylglycerol Biosynthesis TG(16:0/20:0/22:5(4Z,7Z,10Z,13Z,16Z)) (SMP0074081, PW075097)